De Novo Triacylglycerol Biosynthesis TG(20:0/i-14:0/16:0) (SMP0159865)

Organism: Bos taurus
Category: Metabolite Pathway / Metabolic
Propagated by homology from SMP0034133

Summary:
A triglyceride (TG, triacylglycerol, TAG, or triacylglyceride) is an ester derived from glycerol and three fatty acids. Triglycerides are the main constituents of body fat in humans and other animals, as well as vegetable fat. They are also present in the blood to enable the bidirectional transference of adipose fat and blood glucose from the liver, and are a major component of human skin oils. (Wikipedia) De novo biosynthesis of triglycerides is also known as the phosphatidic acid pathway, and it is mainly associated with the liver and adipose tissue. All membrane-localized enzymes are coloured dark green in the image. First, dihydroxyacetone phosphate (or glycerone phosphate) from glycolysis is used by the cytosolic enzyme glycerol-3-phosphate dehydrogenase [NAD(+)] to synthesize sn-glycerol 3-phosphate. Second, the mitochondrial outer membrane enzyme glycerol-3-phosphate acyltransferase esterifies an acyl-group to the sn-1 position of sn-glycerol 3-phosphate to form 1-acyl-sn-glycerol 3-phosphate (lysophosphatidic acid or LPA). The next three steps are localized to the endoplasmic reticulum membrane. The enzyme 1-acyl-sn-glycerol-3-phosphate acyltransferase converts LPA into phosphatidic acid (1,2-diacyl-sn-glycerol 3-phosphate) by esterifying an acyl-group to the sn-2 position of the glycerol backbone. Next, magnesium-dependent phosphatidate phosphatase catalyzes the conversion of phosphatidic acid into diacylglycerol. Last, the enzyme diacylglycerol O-acyltransferase synthesizes triacylglycerol from diacylglycerol and a fatty acyl-CoA.

Reactions among these elements:
1. Dihydroxyacetone phosphate + NADH => Glycerol 3-phosphate + NAD; catalysed by Glycerol-3-phosphate dehydrogenase [NAD(+)], cytoplasmic (GPD1)
2. Eicosanoyl-CoA + Glycerol 3-phosphate => Coenzyme A + LysoPA(20:0/0:0); catalysed by Glycerol-3-phosphate acyltransferase (GNPAT)
3. LysoPA(20:0/0:0) + Isotetradecanoyl-CoA => Coenzyme A + PA(20:0/i-14:0); catalysed by 1-Acyl-sn-glycerol-3-phosphate acyltransferase (AGPAT1)
4. PA(20:0/i-14:0) + Water => DG(20:0/i-14:0/0:0) + Phosphate; catalysed by Phosphatidate phosphatase

Proteins:
Glycerol-3-phosphate dehydrogenase [NAD(+)], cytoplasmic (GPD1, Q5EA88)

Metabolites:
Coenzyme A; DG(20:0/i-14:0/0:0); Dihydroxyacetone phosphate; Eicosanoyl-CoA; Glycerol 3-phosphate; Hydrogen Ion; Isotetradecanoyl-CoA; LysoPA(20:0/0:0); NAD; NADH; PA(20:0/i-14:0); Phosphate; TG(20:0/i-14:0/16:0); Water

References:
PMID 16305752, PMID 16276094, PMID 11860120, PMID 19393038, PMID 11827942, PMID 12077321